Path2Models BMID000000140241: Alanine, aspartate and glutamate metabolism
Organism: Syntrophus aciditrophicus (strain SB)
29 reactions and 64 genes.
The model assigns no subsystems; reactions are grouped by the KEGG pathway of their KEGG reaction, so a group may be only a fragment of its pathway. Arrows are two-way because the pipeline did not curate directions.

reaction | equation | compartment | EC | gene rule | PMID
5-phosphoribosylamine:diphosphate phospho-alpha-D-ribosyltransferase (glutamate-amidating) | H2O + L-glutamine zwitterion + 5-phosphoribosyl diphosphate <=> diphosphate(3-) + 5-phosphonato-D-ribosylaminium(1-) + L-glutamate | intracellular | 2.4.2.14 | SYN_00907 or SYN_01624 or MetaCyc_GHXT_1287_MONOMER or MetaCyc_GHXT_1639_MONOMER or MetaCyc_GHXT_3104_MONOMER | -
hydrogen-carbonate:L-glutamine amido-ligase (ADP-forming, carbamate-phosphorylating) | H2O + 2 ATP + L-glutamine zwitterion + bicarbonate <=> 2 H(+) + carbamoyl phosphate(2-) + 2 ADP + L-glutamate + phosphate | intracellular | 6.3.5.5 | SYN_01625 or SYN_01627 or SYN_02589 or MetaCyc_GHXT_228_MONOMER or MetaCyc_GHXT_3101_MONOMER or MetaCyc_GHXT_3103_MONOMER | -
carbamoyl-phosphate:L-aspartate carbamoyltransferase | H(+) + N-carbamoyl-L-aspartate(2-) + phosphate <=> carbamoyl phosphate(2-) + L-aspartate(1-) | intracellular | 2.1.3.2 | SYN_01532 or MetaCyc_GHXT_2260_MONOMER | -
IMP:L-aspartate ligase (GDP-forming) | H(+) + IMP(2-) + L-aspartate(1-) + GTP <=> 2 H(+) + GDP(2-) + N(6)-(1,2-dicarboxylatoethyl)-AMP(4-) + phosphate | intracellular | 6.3.4.4 | SYN_00122 or MetaCyc_GHXT_1201_MONOMER | -
N6-(1,2-dicarboxyethyl)AMP AMP-lyase (fumarate-forming) | AMP + fumarate(2-) <=> N(6)-(1,2-dicarboxylatoethyl)-AMP(4-) | intracellular | 4.3.2.2 | SYN_00426 or MetaCyc_GHXT_1259_MONOMER | -
L-aspartate:L-glutamine amido-ligase (AMP-forming) | H2O + ATP + L-glutamine zwitterion + L-aspartate(1-) <=> H(+) + diphosphate(3-) + AMP + L-asparagine zwitterion + L-glutamate | intracellular | 6.3.5.4 | SYN_02666 or SYN_02678 or SYN_00606 or SYN_01630 or MetaCyc_GHXT_2652_MONOMER or MetaCyc_GHXT_2664_MONOMER | -
L-aspartate:ammonia ligase (AMP-forming) | H(+) + diphosphate(3-) + AMP + L-asparagine zwitterion <=> NH4(+) + ATP + L-aspartate(1-) | intracellular | 6.3.1.1, 6.3.5.4 | SYN_02666 or SYN_02678 or MetaCyc_GHXT_2652_MONOMER or MetaCyc_GHXT_2664_MONOMER | -
L-Aspartic acid:oxygen oxidoreductase (deaminating) | H2O + dioxygen + L-aspartate(1-) <=> NH4(+) + hydrogen peroxide + oxaloacetate | intracellular | 1.4.3.15, 1.4.3.16, 1.4.3.2 | SYN_00424 or SYN_00729 | -
L-Alanine:NAD+ oxidoreductase (deaminating) | H2O + L-alanine zwitterion + NAD(+) <=> H(+) + NADH(2-) + NH4(+) + pyruvate | intracellular | 1.4.1.1 | SYN_00979 or MetaCyc_GHXT_1207_MONOMER | -
L-glutamate:NAD+ oxidoreductase (transaminating) | H(+) + NADH(2-) + 2-oxoglutarate + L-glutamine zwitterion <=> NAD(+) + 2 L-glutamate | intracellular | 1.4.1.14 | SYN_00606 or SYN_01630 or SYN_00908 or SYN_01242 or SYN_02382 or SYN_02937 or SYN_02666 or SYN_02678 | -
L-Aspartate:2-oxoglutarate aminotransferase | oxaloacetate + L-glutamate <=> 2-oxoglutarate + L-aspartate(1-) | intracellular | 2.6.1.1 | SYN_00908 or SYN_02937 or MetaCyc_GHXT_1602_MONOMER or MetaCyc_GHXT_1638_MONOMER or MetaCyc_GHXT_2631_MONOMER | -
L-Glutamate:NADP+ oxidoreductase (transaminating) | H(+) + 2-oxoglutarate + L-glutamine zwitterion + NADPH <=> NADP(+) + 2 L-glutamate | intracellular | 1.4.1.13 | SYN_00606 or SYN_01630 or SYN_00908 or SYN_01242 or SYN_02382 or SYN_02937 or SYN_02666 or SYN_02678 or MetaCyc_GHXT_171_MONOMER or MetaCyc_GHXT_2418_MONOMER or MetaCyc_GHXT_2962_MONOMER or MetaCyc_GHXT_3097_MONOMER or MetaCyc_GHXT_3098_MONOMER or MetaCyc_GHXT_3099_MONOMER | -
L-glutamate:NAD+ oxidoreductase (deaminating) | H2O + NAD(+) + L-glutamate <=> H(+) + NADH(2-) + NH4(+) + 2-oxoglutarate | intracellular | 1.4.1.2, 1.4.1.3, 1.4.1.4 | SYN_01242 or SYN_02382 or SYN_00606 or SYN_00908 or SYN_01630 or SYN_02937 | -
L-Glutamate:NADP+ oxidoreductase (deaminating) | H2O + NADP(+) + L-glutamate <=> H(+) + NH4(+) + 2-oxoglutarate + NADPH | intracellular | 1.4.1.13, 1.4.1.2, 1.4.1.3, 1.4.1.4 | SYN_01242 or SYN_02382 or SYN_00606 or SYN_00908 or SYN_01630 or SYN_02937 or MetaCyc_GHXT_171_MONOMER or MetaCyc_GHXT_174_MONOMER or MetaCyc_GHXT_2418_MONOMER or MetaCyc_GHXT_2962_MONOMER or MetaCyc_GHXT_3097_MONOMER or MetaCyc_GHXT_3098_MONOMER or MetaCyc_GHXT_3099_MONOMER or MetaCyc_GHXT_2523_MONOMER | -
4-aminobutanoate:2-oxoglutarate aminotransferase | 4-oxobutanoate + L-glutamate <=> 4-aminobutanoate + 2-oxoglutarate | intracellular | 2.6.1.19 | SYN_01215 or MetaCyc_GHXT_2497_MONOMER | -
L-glutamate 1-carboxy-lyase (4-aminobutanoate-forming) | H(+) + L-glutamate <=> CO(2) + 4-aminobutanoate | intracellular | 4.1.1.15, 4.1.1.19 | SYN_00664 or MetaCyc_GHXT_2121_MONOMER | -
4-aminobutyrate transaminase (pyruvate dependent) | 4-oxobutanoate + L-alanine zwitterion <=> 4-aminobutanoate + pyruvate | intracellular | 2.6.1.-, 2.6.1.96 | SYN_01215 | -
L-Alanine:2-oxoglutarate aminotransferase | pyruvate + L-glutamate <=> 2-oxoglutarate + L-alanine zwitterion | intracellular | 2.6.1.2 | SYN_00979 | -
L-Alanine:glyoxylate aminotransferase | pyruvate + glycine <=> L-alanine zwitterion + glyoxylate | intracellular | 2.6.1.44 | SYN_00979 | -
L-alanine:oxaloacetate aminotransferase | pyruvate + L-aspartate(1-) <=> L-alanine zwitterion + oxaloacetate | intracellular | 2.6.1.12 | SYN_00979 | -
Carbon-dioxide:ammonia ligase (ADP-forming,carbamate-phosphorylating) | 3 H(+) + carbamoyl phosphate(2-) + 2 ADP + phosphate <=> CO(2) + NH4(+) + H2O + 2 ATP | intracellular | 6.3.4.16 | SYN_01213 | -
L-Glutamate:ammonia ligase (ADP-forming) | H(+) + L-glutamine zwitterion + ADP + phosphate <=> NH4(+) + ATP + L-glutamate | intracellular | 6.3.1.2 | SYN_01613 or SYN_01628 or MetaCyc_GHXT_3100_MONOMER or MetaCyc_GHXT_3114_MONOMER | -
L-glutamine:D-fructose-6-phosphate isomerase (deaminating) | L-glutamine zwitterion + beta-D-fructofuranose 6-phosphate(2-) <=> 2-ammonio-2-deoxy-D-glucopyranose 6-phosphate(1-) + L-glutamate | intracellular | 2.6.1.16 | SYN_02923 or SYN_00042 or SYN_01020 or SYN_02958 or MetaCyc_GHXT_852_MONOMER | -
L-Glutamine amidohydrolase | H2O + L-glutamine zwitterion <=> NH4(+) + L-glutamate | intracellular | 1.4.1.13, 1.4.7.1, 3.5.1.2, 3.5.1.38, 4.3.3.6, 6.3.5.4, 6.3.5.5 | SYN_01613 or SYN_01628 or MetaCyc_GHXT_3046_MONOMER or MetaCyc_GHXT_171_MONOMER or MetaCyc_GHXT_228_MONOMER or MetaCyc_GHXT_2418_MONOMER or MetaCyc_GHXT_2652_MONOMER or MetaCyc_GHXT_2664_MONOMER or MetaCyc_GHXT_2962_MONOMER or MetaCyc_GHXT_3097_MONOMER or MetaCyc_GHXT_3098_MONOMER or MetaCyc_GHXT_3099_MONOMER or MetaCyc_GHXT_3101_MONOMER or MetaCyc_GHXT_3103_MONOMER | -
L-Asparagine amidohydrolase | NH4(+) + L-aspartate(1-) <=> L-asparagine zwitterion + H2O | intracellular | 3.5.1.1, 3.5.1.38, 3.5.5.4 | SYN_02666 or SYN_02678 | -
Succinate-semialdehyde:NAD+ oxidoreductase | 2 H(+) + NADH(2-) + succinate(2-) <=> 4-oxobutanoate + H2O + NAD(+) | intracellular | 1.2.1.16, 1.2.1.24 | MetaCyc_GHXT_1446_MONOMER | -
Succinate-semialdehyde:NADP+ oxidoreductase | 2 H(+) + succinate(2-) + NADPH <=> 4-oxobutanoate + H2O + NADP(+) | intracellular | 1.2.1.16, 1.2.1.79 | MetaCyc_GHXT_1446_MONOMER | -
L-Citrulline:L-aspartate ligase (AMP-forming) | H(+) + diphosphate(3-) + AMP + (N(omega)-L-arginino)succinate(1-) <=> L-citrulline zwitterion + ATP + L-aspartate(1-) | intracellular | 6.3.4.5 | SYN_01390 or SYN_02157 or MetaCyc_GHXT_1410_MONOMER or MetaCyc_GHXT_1462_MONOMER | -
2-(Nomega-L-arginino)succinate arginine-lyase (fumarate-forming) | L-argininium(1+) + fumarate(2-) <=> (N(omega)-L-arginino)succinate(1-) | intracellular | 4.3.2.1 | SYN_02158 or MetaCyc_GHXT_1463_MONOMER | -

Genes: SYN_00907, SYN_01624, MetaCyc_GHXT_1287_MONOMER, MetaCyc_GHXT_1639_MONOMER, MetaCyc_GHXT_3104_MONOMER, SYN_00426, MetaCyc_GHXT_1259_MONOMER, SYN_00122, MetaCyc_GHXT_1201_MONOMER, SYN_01625, SYN_01627, SYN_02589, MetaCyc_GHXT_228_MONOMER, MetaCyc_GHXT_3101_MONOMER, MetaCyc_GHXT_3103_MONOMER, SYN_01532, MetaCyc_GHXT_2260_MONOMER, SYN_02666, SYN_02678, SYN_00606, SYN_01630, MetaCyc_GHXT_2652_MONOMER, MetaCyc_GHXT_2664_MONOMER, SYN_00424, SYN_00729, SYN_00908, SYN_02937, MetaCyc_GHXT_1602_MONOMER, MetaCyc_GHXT_1638_MONOMER, MetaCyc_GHXT_2631_MONOMER, SYN_01390, SYN_02157, MetaCyc_GHXT_1410_MONOMER, MetaCyc_GHXT_1462_MONOMER, SYN_02158, MetaCyc_GHXT_1463_MONOMER, SYN_00979, MetaCyc_GHXT_1207_MONOMER, SYN_01242, SYN_02382, MetaCyc_GHXT_171_MONOMER, MetaCyc_GHXT_2418_MONOMER, MetaCyc_GHXT_2962_MONOMER, MetaCyc_GHXT_3097_MONOMER, MetaCyc_GHXT_3098_MONOMER, MetaCyc_GHXT_3099_MONOMER, MetaCyc_GHXT_174_MONOMER, MetaCyc_GHXT_2523_MONOMER, SYN_01215, MetaCyc_GHXT_2497_MONOMER, SYN_00664, MetaCyc_GHXT_2121_MONOMER, SYN_01613, SYN_01628, MetaCyc_GHXT_3100_MONOMER, MetaCyc_GHXT_3114_MONOMER, SYN_02923, SYN_00042, SYN_01020, SYN_02958, MetaCyc_GHXT_852_MONOMER, MetaCyc_GHXT_3046_MONOMER, SYN_01213, MetaCyc_GHXT_1446_MONOMER